cell in an organism or community that the file does not name (part 5 of 9)
Subsystem of Model Exported from COBRA Toolbox (SystemsBioinformatics/pub-data), a genome-scale metabolic model of an organism or community that the file does not name. It holds 1672 reactions and 769 genes.

612. putative phosphatidylglycerophosphatase (PGPP181pp), EC 3.1.3.27
   H2O + Phosphatidylglycerophosphate (dioctadec-11-enoyl, n-C18:1) → Phosphatidylglycerol (dioctadec-11-enoyl, n-C18:1) + Phosphate  (periplasm)
   Genes: COBRAProtein30

613. cardiolipin synthase 2 (CLPNS181pp)
   2 Phosphatidylglycerol (dioctadec-11-enoyl, n-C18:1) ⇌ cardiolipin (tetraoctadec-11-enoyl, n-C18:1) + Glycerol  (periplasm)
   Genes: COBRAProtein350

614. not applicable (CLPNH181pp)
   cardiolipin (tetraoctadec-11-enoyl, n-C18:1) + H2O → H+ + 1,2-dioctadec-11-enoyl-sn-glycerol 3-phosphate + Phosphatidylglycerol (dioctadec-11-enoyl, n-C18:1)  (periplasm)

615. 1,2-dioctadec-11-enoyl-sn-glycerol 3-phosphate 1-phosphohydrolase (periplasmic) (PLIPA1A181pp)
   H2O + 1,2-dioctadec-11-enoyl-sn-glycerol 3-phosphate → 2-octadec-11-enoyl-sn-glycerol 3-phosphate + octadecenoate (n-C18:1)  (periplasm)

616. lysophospholipid transporter LplT (2AGPA181tipp)
   2-octadec-11-enoyl-sn-glycerol 3-phosphate [periplasm] → 2-octadec-11-enoyl-sn-glycerol 3-phosphate [cytosol]
   Genes: COBRAProtein98

617. 2-Hydroxy-3-oxopropanoate hydrolase (LPLIPAL2A181)
   2-octadec-11-enoyl-sn-glycerol 3-phosphate + H2O → Glycerol 3-phosphate + 2 H+ + octadecenoate (n-C18:1)  (cytosol)

618. octadecenoate transport via proton symport (reversible) (OCDCEAt2pp)
   H+ [periplasm] + octadecenoate (n-C18:1) [periplasm] ⇌ H+ [cytosol] + octadecenoate (n-C18:1) [cytosol]

619. long-chain-fatty-acid--CoA ligase (FACOAL181t2pp)
   ATP [cytosol] + CoA [cytosol] + H+ [periplasm] + octadecenoate (n-C18:1) [periplasm] → AMP [cytosol] + H+ [cytosol] + Octadecenoyl-CoA (n-C18:1CoA) [cytosol] + Diphosphate [cytosol]
   Genes: COBRAProtein16

620. octadcenoyl-CoA lyase (FACOAE181)
   H2O + Octadecenoyl-CoA (n-C18:1CoA) → CoA + H+ + octadecenoate (n-C18:1)  (cytosol)
   Genes: COBRAProtein137 or COBRAProtein138 or COBRAProtein139

621. 1,2-dioctadec-11-enoyl-sn-glycerol 3-phosphate 1,2-phosphohydrolase (periplasmic) (PAPA181pp)
   H2O + 1,2-dioctadec-11-enoyl-sn-glycerol 3-phosphate → 1,2-Diacyl-sn-glycerol (dioctadec-11-enoyl, n-C18:1) + Phosphate  (periplasm)

622. not applicable (12DGR181tipp)
   1,2-Diacyl-sn-glycerol (dioctadec-11-enoyl, n-C18:1) [periplasm] → 1,2-Diacyl-sn-glycerol (dioctadec-11-enoyl, n-C18:1) [cytosol]

623. putative diacylglycerol kinase (DAGK181)
   1,2-Diacyl-sn-glycerol (dioctadec-11-enoyl, n-C18:1) + ATP → ADP + H+ + 1,2-dioctadec-11-enoyl-sn-glycerol 3-phosphate  (cytosol)
   Genes: COBRAProtein221

624. putative ABC transporter (PA181abcpp)
   ATP [cytosol] + H2O [cytosol] + 1,2-dioctadec-11-enoyl-sn-glycerol 3-phosphate [cytosol] → ADP [cytosol] + H+ [cytosol] + 1,2-dioctadec-11-enoyl-sn-glycerol 3-phosphate [periplasm] + Phosphate [cytosol]
   Genes: COBRAProtein67

625. 1,2-dioctadec-11-enoyl-sn-glycerol 3-phosphate 2-phosphohydrolase (periplasmic) (PLIPA2A181pp)
   H2O + 1,2-dioctadec-11-enoyl-sn-glycerol 3-phosphate → 1-octadec-11-enoyl-sn-glycerol 3-phosphate + H+ + octadecenoate (n-C18:1)  (periplasm)

626. acyl-CoA thioesterase I precursor (LPLIPAL1A181pp)
   1-octadec-11-enoyl-sn-glycerol 3-phosphate + H2O → Glycerol 3-phosphate + H+ + octadecenoate (n-C18:1)  (periplasm)
   Genes: COBRAProtein296

627. 1,2-dioctadec-11-enoyl-sn-glycerol 3-phosphate 1,2-phosphohydrolase (PAPA181)
   H2O + 1,2-dioctadec-11-enoyl-sn-glycerol 3-phosphate → 1,2-Diacyl-sn-glycerol (dioctadec-11-enoyl, n-C18:1) + Phosphate  (cytosol)

628. CDP-diacylglycerol synthetase (n-C18:1) (DASYN181), EC 2.7.7.41
   CTP + H+ + 1,2-dioctadec-11-enoyl-sn-glycerol 3-phosphate → CDP-1,2-dioctadec-11-enoylglycerol + Diphosphate  (cytosol)
   Genes: COBRAProtein182

629. Phosphatidylserine syntase (n-C18:1) (PSSA181), EC 2.7.8.8
   CDP-1,2-dioctadec-11-enoylglycerol + L-Serine → CMP + H+ + phosphatidylserine (dioctadec-11-enoyl, n-C18:1)  (cytosol)
   Genes: COBRAProtein352

630. phosphatidylserine decarboxylase (PSD181), EC 4.1.1.65
   H+ + phosphatidylserine (dioctadec-11-enoyl, n-C18:1) → CO2 + phosphatidylethanolamine (dioctadec-11-enoyl, n-C18:1)  (cytosol)
   Genes: COBRAProtein144

631. phosphatidylethanolamine (dioctadec-11-enoyl, n-C18:1) 1,2-phosphohydrolase (PLIPAE181)
   H2O + phosphatidylethanolamine (dioctadec-11-enoyl, n-C18:1) → 1,2-Diacyl-sn-glycerol (dioctadec-11-enoyl, n-C18:1) + Ethanolamine phosphate  (cytosol)
   Genes: COBRAProtein52

632. putative ABC transporter (PE181abcpp)
   ATP [cytosol] + H2O [cytosol] + phosphatidylethanolamine (dioctadec-11-enoyl, n-C18:1) [cytosol] → ADP [cytosol] + H+ [cytosol] + phosphatidylethanolamine (dioctadec-11-enoyl, n-C18:1) [periplasm] + Phosphate [cytosol]
   Genes: COBRAProtein67

633. phosphatidylethanolamine (dioctadec-11-enoyl, n-C18:1) 1,2-phosphohydrolase (periplasmic) (PLIPAE181pp)
   H2O + phosphatidylethanolamine (dioctadec-11-enoyl, n-C18:1) → 1,2-Diacyl-sn-glycerol (dioctadec-11-enoyl, n-C18:1) + Ethanolamine phosphate  (periplasm)
   Genes: COBRAProtein52

634. phosphatidylglycerol (dioctadec-11-enoyl, n-C18:1) 1,2-phosphohydrolase (periplasmic) (PLIPAG181pp)
   H2O + Phosphatidylglycerol (dioctadec-11-enoyl, n-C18:1) → 1,2-Diacyl-sn-glycerol (dioctadec-11-enoyl, n-C18:1) + Glycerol 3-phosphate + H+  (periplasm)
   Genes: COBRAProtein52

635. glycerol transport via diffusion (extracellular to periplasm) (GLYCtex)
   Glycerol [extracellular space] ⇌ Glycerol [periplasm]

636. putative phosphatidylglycerophosphatase (PGPP181), EC 3.1.3.27
   H2O + Phosphatidylglycerophosphate (dioctadec-11-enoyl, n-C18:1) → Phosphatidylglycerol (dioctadec-11-enoyl, n-C18:1) + Phosphate  (cytosol)
   Genes: COBRAProtein30

637. putative ABC transporter (PG181abcpp)
   ATP [cytosol] + H2O [cytosol] + Phosphatidylglycerol (dioctadec-11-enoyl, n-C18:1) [cytosol] → ADP [cytosol] + H+ [cytosol] + Phosphatidylglycerol (dioctadec-11-enoyl, n-C18:1) [periplasm] + Phosphate [cytosol]
   Genes: COBRAProtein67

638. phosphatidylglycerol (dioctadec-11-enoyl, n-C18:1) 1,2-phosphohydrolase (PLIPAG181)
   H2O + Phosphatidylglycerol (dioctadec-11-enoyl, n-C18:1) → 1,2-Diacyl-sn-glycerol (dioctadec-11-enoyl, n-C18:1) + Glycerol 3-phosphate + H+  (cytosol)
   Genes: COBRAProtein52

639. 1,2-dihexadec-9-enoyl-sn-glycerol 3-phosphate 1,2-phosphohydrolase (periplasmic) (PAPA161pp)
   H2O + 1,2-dihexadec-9-enoyl-sn-glycerol 3-phosphate → 1,2-Diacyl-sn-glycerol (dihexadec-9-enoyl, n-C16:1) + Phosphate  (periplasm)

640. not applicable (12DGR161tipp)
   1,2-Diacyl-sn-glycerol (dihexadec-9-enoyl, n-C16:1) [periplasm] → 1,2-Diacyl-sn-glycerol (dihexadec-9-enoyl, n-C16:1) [cytosol]

641. phosphatidylglycerol (dihexadec-9enoyl, n-C16:1) 1,2-phosphohydrolase (periplasmic) (PLIPAG161pp)
   H2O + Phosphatidylglycerol (dihexadec-9-enoyl, n-C16:1) → 1,2-Diacyl-sn-glycerol (dihexadec-9-enoyl, n-C16:1) + Glycerol 3-phosphate + H+  (periplasm)
   Genes: COBRAProtein52

642. putative phosphatidylglycerophosphatase (PGPP180), EC 3.1.3.27
   H2O + Phosphatidylglycerophosphate (dioctadecanoyl, n-C18:0) → Phosphatidylglycerol (dioctadecanoyl, n-C18:0) + Phosphate  (cytosol)
   Genes: COBRAProtein30

643. phosphatidylglycerol (dioctadecanoyl, n-C18:0) 1,2-phosphohydrolase (PLIPAG180)
   H2O + Phosphatidylglycerol (dioctadecanoyl, n-C18:0) → 1,2-Diacyl-sn-glycerol (dioctadecanoyl, n-C18:0) + Glycerol 3-phosphate + H+  (cytosol)
   Genes: COBRAProtein52

644. putative ABC transporter (PG180abcpp)
   ATP [cytosol] + H2O [cytosol] + Phosphatidylglycerol (dioctadecanoyl, n-C18:0) [cytosol] → ADP [cytosol] + H+ [cytosol] + Phosphatidylglycerol (dioctadecanoyl, n-C18:0) [periplasm] + Phosphate [cytosol]
   Genes: COBRAProtein67

645. CDP-diacylglycerol synthetase (n-C18:0) (DASYN180), EC 2.7.7.41
   CTP + H+ + 1,2-dioctadecanoyl-sn-glycerol 3-phosphate → CDP-1,2-dioctadecanoylglycerol + Diphosphate  (cytosol)
   Genes: COBRAProtein182

646. Phosphatidylserine syntase (n-C18:0) (PSSA180), EC 2.7.8.8
   CDP-1,2-dioctadecanoylglycerol + L-Serine → CMP + H+ + phosphatidylserine (dioctadecanoyl, n-C18:0)  (cytosol)
   Genes: COBRAProtein352

647. phosphatidylserine decarboxylase (PSD180), EC 4.1.1.65
   H+ + phosphatidylserine (dioctadecanoyl, n-C18:0) → CO2 + phosphatidylethanolamine (dioctadecanoyl, n-C18:0)  (cytosol)
   Genes: COBRAProtein144

648. phosphatidylethanolamine (dioctadecanoyl, n-C18:0) 1,2-phosphohydrolase (PLIPAE180)
   H2O + phosphatidylethanolamine (dioctadecanoyl, n-C18:0) → 1,2-Diacyl-sn-glycerol (dioctadecanoyl, n-C18:0) + Ethanolamine phosphate  (cytosol)
   Genes: COBRAProtein52

649. putative ABC transporter (PE180abcpp)
   ATP [cytosol] + H2O [cytosol] + phosphatidylethanolamine (dioctadecanoyl, n-C18:0) [cytosol] → ADP [cytosol] + H+ [cytosol] + phosphatidylethanolamine (dioctadecanoyl, n-C18:0) [periplasm] + Phosphate [cytosol]
   Genes: COBRAProtein67

650. phosphatidylethanolamine (dioctadecanoyl, n-C18:0) 1,2-phosphohydrolase (periplasmic) (PLIPAE180pp)
   H2O + phosphatidylethanolamine (dioctadecanoyl, n-C18:0) → 1,2-Diacyl-sn-glycerol (dioctadecanoyl, n-C18:0) + Ethanolamine phosphate  (periplasm)
   Genes: COBRAProtein52

651. PPEAT140 BP Bordetella pertussis specific (PPEAT140_BP)
   ATP + glucurono-heptosyl-(gluco-)heptosyl-KDO-lipidA (B. pertussis specific) + phosphatidylethanolamine (ditetradecanoyl, n-C14:0) → 1,2-Diacyl-sn-glycerol (ditetradecanoyl, n-C14:0) + ADP + glucurono-heptosyl-(gluco-)heptosyl-(pyrophosphorylethanolamine-)KDO-lipidA (B. pertussis specific) + H+  (cytosol)

652. putative diacylglycerol kinase (DAGK140)
   1,2-Diacyl-sn-glycerol (ditetradecanoyl, n-C14:0) + ATP → ADP + H+ + 1,2-ditetradecanoyl-sn-glycerol 3-phosphate  (cytosol)
   Genes: COBRAProtein221

653. CDP-diacylglycerol synthetase (n-C14:0) (DASYN140), EC 2.7.7.41
   CTP + H+ + 1,2-ditetradecanoyl-sn-glycerol 3-phosphate → CDP-1,2-ditetradecanoylglycerol + Diphosphate  (cytosol)
   Genes: COBRAProtein182

654. Phosphatidylserine syntase (n-C14:0) (PSSA140)
   CDP-1,2-ditetradecanoylglycerol + L-Serine → CMP + H+ + phosphatidylserine (ditetradecanoyl, n-C14:0)  (cytosol)
   Genes: COBRAProtein352

655. phosphatidylserine decarboxylase (PSD140)
   H+ + phosphatidylserine (ditetradecanoyl, n-C14:0) → CO2 + phosphatidylethanolamine (ditetradecanoyl, n-C14:0)  (cytosol)
   Genes: COBRAProtein144

656. putative ABC transporter (PE140abcpp)
   ATP [cytosol] + H2O [cytosol] + phosphatidylethanolamine (ditetradecanoyl, n-C14:0) [cytosol] → ADP [cytosol] + H+ [cytosol] + phosphatidylethanolamine (ditetradecanoyl, n-C14:0) [periplasm] + Phosphate [cytosol]
   Genes: COBRAProtein67

657. phosphatidylethanolamine (ditetradecanoyl, n-C14:0) 1,2-phosphohydrolase (periplasmic) (PLIPAE140pp)
   H2O + phosphatidylethanolamine (ditetradecanoyl, n-C14:0) → 1,2-Diacyl-sn-glycerol (ditetradecanoyl, n-C14:0) + Ethanolamine phosphate  (periplasm)
   Genes: COBRAProtein52

658. not applicable (12DGR140tipp)
   1,2-Diacyl-sn-glycerol (ditetradecanoyl, n-C14:0) [periplasm] → 1,2-Diacyl-sn-glycerol (ditetradecanoyl, n-C14:0) [cytosol]

659. phosphatidylethanolamine (ditetradecanoyl, n-C14:0) 1,2-phosphohydrolase (PLIPAE140)
   H2O + phosphatidylethanolamine (ditetradecanoyl, n-C14:0) → 1,2-Diacyl-sn-glycerol (ditetradecanoyl, n-C14:0) + Ethanolamine phosphate  (cytosol)
   Genes: COBRAProtein52

660. putative ABC transporter (PA140abcpp)
   ATP [cytosol] + H2O [cytosol] + 1,2-ditetradecanoyl-sn-glycerol 3-phosphate [cytosol] → ADP [cytosol] + H+ [cytosol] + 1,2-ditetradecanoyl-sn-glycerol 3-phosphate [periplasm] + Phosphate [cytosol]
   Genes: COBRAProtein67

661. 1,2-ditetradecanoyl-sn-glycerol 3-phosphate 1-phosphohydrolase (periplasmic) (PLIPA1A140pp), EC 3.1.1.32
   H2O + 1,2-ditetradecanoyl-sn-glycerol 3-phosphate → 2-tetradecanoyl-sn-glycerol 3-phosphate + tetradecanoate (n-C14:0)  (periplasm)

662. lysophospholipid transporter LplT (2AGPA140tipp)
   2-tetradecanoyl-sn-glycerol 3-phosphate [periplasm] → 2-tetradecanoyl-sn-glycerol 3-phosphate [cytosol]
   Genes: COBRAProtein98

663. 2-dodecanoyl-sn-glycerol 3-phosphate hydrolase (LPLIPAL2A140), EC 3.1.1.5
   2-tetradecanoyl-sn-glycerol 3-phosphate + H2O → Glycerol 3-phosphate + 2 H+ + tetradecanoate (n-C14:0)  (cytosol)

664. tetradecanoate transport via proton symport (reversible) (TTDCAt2pp)
   H+ [periplasm] + tetradecanoate (n-C14:0) [periplasm] ⇌ H+ [cytosol] + tetradecanoate (n-C14:0) [cytosol]

665. long-chain-fatty-acid--CoA ligase (FACOAL140t2pp)
   ATP [cytosol] + CoA [cytosol] + H+ [periplasm] + tetradecanoate (n-C14:0) [periplasm] → AMP [cytosol] + H+ [cytosol] + Diphosphate [cytosol] + Tetradecanoyl-CoA (n-C14:0CoA) [cytosol]
   Genes: COBRAProtein16

666. tetradecanoyl-CoA lyase (FACOAE140), EC 3.1.2.2
   H2O + Tetradecanoyl-CoA (n-C14:0CoA) → CoA + H+ + tetradecanoate (n-C14:0)  (cytosol)
   Genes: COBRAProtein137 or COBRAProtein138 or COBRAProtein139

667. acyl-CoA dehydrogenase (tetradecanoyl-CoA) (ACOAD6f), EC 1.3.3.6, 1.3.8.7, 1.3.8.8
   FAD + Tetradecanoyl-CoA (n-C14:0CoA) ⇌ FADH2 + trans-Tetradec-2-enoyl-CoA  (cytosol)
   Genes: COBRAProtein200 or COBRAProtein201

668. bifunctional enoyl-CoA hydratase/3-hydroxyacyl-CoA dehydrogenase (ECOAH6), EC 4.2.1.17, 4.2.1.74
   (S)-3-Hydroxytetradecanoyl-CoA ⇌ H2O + trans-Tetradec-2-enoyl-CoA  (cytosol)
   Genes: COBRAProtein44

669. 1,2-ditetradecanoyl-sn-glycerol 3-phosphate 1,2-phosphohydrolase (periplasmic) (PAPA140pp)
   H2O + 1,2-ditetradecanoyl-sn-glycerol 3-phosphate → 1,2-Diacyl-sn-glycerol (ditetradecanoyl, n-C14:0) + Phosphate  (periplasm)

670. 1,2-ditetradecanoyl-sn-glycerol 3-phosphate 1,2-phosphohydrolase (PAPA140)
   H2O + 1,2-ditetradecanoyl-sn-glycerol 3-phosphate → 1,2-Diacyl-sn-glycerol (ditetradecanoyl, n-C14:0) + Phosphate  (cytosol)

671. tryptophan synthase subunit beta or tryptophan synthase subunit alpha (TRPS2), EC 4.2.1.122, 4.2.1.20
   Indole + L-Serine → H2O + L-Tryptophan  (cytosol)
   Genes: COBRAProtein56 and COBRAProtein57

672. tryptophan/proton antiporter (TRPt3pp)
   H+ [periplasm] + L-Tryptophan [cytosol] → H+ [cytosol] + L-Tryptophan [periplasm]
   Genes: COBRAProtein695

673. L-tryptophan transport via diffusion (extracellular to periplasm) (TRPtex)
   L-Tryptophan [extracellular space] ⇌ L-Tryptophan [periplasm]

674. tryptophan abc transporter (TRPabcpp)
   ATP [cytosol] + H2O [cytosol] + L-Tryptophan [periplasm] → ADP [cytosol] + H+ [cytosol] + Phosphate [cytosol] + L-Tryptophan [cytosol]
   Genes: COBRAProtein530 and COBRAProtein531 and COBRAProtein532

675. tryptophan 2,3-dioxygenase (TRPOX2)
   O2 + L-Tryptophan → N-formylkynurenine  (cytosol)
   Genes: COBRAProtein625

676. kynurenine formamidase (KYRFOR)
   H2O + N-formylkynurenine → Formate + H+ + Kynurenine  (cytosol)
   Genes: COBRAProtein679

677. phosphoribosylglycinamide formyltransferase 2 (GART), EC 2.1.2, 2.1.2.-
   ATP + Formate + N1-(5-Phospho-D-ribosyl)glycinamide → ADP + N2-Formyl-N1-(5-phospho-D-ribosyl)glycinamide + H+ + Phosphate  (cytosol)
   Genes: COBRAProtein311

678. phosphoribosylformylglycinamidine synthase (PRFGS), EC 6.3.5.3
   ATP + N2-Formyl-N1-(5-phospho-D-ribosyl)glycinamide + L-Glutamine + H2O → ADP + 2-(Formamido)-N1-(5-phospho-D-ribosyl)acetamidine + L-Glutamate + H+ + Phosphate  (cytosol)
   Genes: COBRAProtein446

679. phosphoribosylaminoimidazole synthetase (PRAIS), EC 6.3.3.1
   ATP + 2-(Formamido)-N1-(5-phospho-D-ribosyl)acetamidine → ADP + 5-amino-1-(5-phospho-D-ribosyl)imidazole + 2 H+ + Phosphate  (cytosol)
   Genes: COBRAProtein556

680. thiamine biosynthesis protein ThiC (AMPMS2)
   5-amino-1-(5-phospho-D-ribosyl)imidazole + H2O + NAD+ → 4-Amino-2-methyl-5-phosphomethylpyrimidine + 2 Formate + 3 H+ + NADH  (cytosol)
   Genes: COBRAProtein756

681. putative phosphomethylpyrimidine kinase (PMPK), EC 2.7.4.7
   4-Amino-2-methyl-5-phosphomethylpyrimidine + ATP → 2-Methyl-4-amino-5-hydroxymethylpyrimidine diphosphate + ADP  (cytosol)
   Genes: COBRAProtein149

682. formate transport via diffusion (cytoplasm to periplasm) (FORtppi)
   Formate [cytosol] → Formate [periplasm]

683. formate dehydrogenase large subunit precursor or formate dehydrogenase subunit C precursor (FDH4pp_1), EC 1.2.2.1
   Formate [periplasm] + 2 H+ [cytosol] + Ubiquinone-8 [cytosol] → CO2 [cytosol] + H+ [periplasm] + Ubiquinol-8 [cytosol]
   Genes: COBRAProtein376 or COBRAProtein377

684. formate transport via diffusion (extracellular to periplasm) (FORtex)
   Formate [extracellular space] ⇌ Formate [periplasm]

685. phosphoribosylaminoimidazole carboxylase ATPase subunit (AIRC2), EC 6.3.4.18
   5-amino-1-(5-phospho-D-ribosyl)imidazole + ATP + Bicarbonate → 5-phosphoribosyl-5-carboxyaminoimidazole + ADP + H+ + Phosphate  (cytosol)
   Genes: COBRAProtein345

686. phosphoribosylaminoimidazole carboxylase catalytic subunit (AIRC3), EC 5.4.99.18
   5-amino-1-(5-phospho-D-ribosyl)imidazole-4-carboxylate ⇌ 5-phosphoribosyl-5-carboxyaminoimidazole  (cytosol)
   Genes: COBRAProtein582

687. kynurenine hydrolase (KYRH)
   H2O + Kynurenine → L-Alanine + Anthranilate + H+  (cytosol)
   Genes: COBRAProtein295

688. anthranilate 2,3-dioxygenase (deaminating) (ANTHDIO)
   Anthranilate + 2 H+ + NADPH + O2 → 2,3-Dihydroxybenzoate + NADP+ + Ammonium  (cytosol)

689. 2,3-Dihydroxybenzoate transport (cytoplasm to periplasm) (23DHBtpp)
   2,3-Dihydroxybenzoate [cytosol] + H+ [cytosol] → 2,3-Dihydroxybenzoate [periplasm] + H+ [periplasm]

690. 2,3-Dihydroxybenzoate transport (periplasm to extracellular) (23DHBtex)
   2,3-Dihydroxybenzoate [periplasm] → 2,3-Dihydroxybenzoate [extracellular space]

691. 2,3-dihydroxybenzoate decarboxylase (23DHBDC)
   2,3-Dihydroxybenzoate + H+ → Catechol + CO2  (cytosol)
   Genes: COBRAProtein623

692. catechol 1,2-dioxygenase (CATECHDIO)
   Catechol + O2 → cis,cis-muconate + 2 H+  (cytosol)

693. muconate cycloisomerase (MUCCI)
   cis,cis-muconate + H+ ⇌ Muconolactone  (cytosol)
   Genes: COBRAProtein693

694. muconolactone isomerase (MUCLACISO)
   Muconolactone ⇌ 3-Oxoadipate enol-lactone  (cytosol)
   Genes: COBRAProtein42

695. 3-oxoadipate enol-lactonase (3OAELASE)
   3-Oxoadipate enol-lactone + H2O → 3-Oxoadipate + H+  (cytosol)
   Genes: COBRAProtein753

696. 3-oxoadipate succinyl-CoA transferase (3OACOAT)
   3-Oxoadipate + Succinyl-CoA → 3-Oxoadipyl-CoA + Succinate  (cytosol)
   Genes: (COBRAProtein33 and COBRAProtein387) or (COBRAProtein388 and COBRAProtein389)

697. 3-ketoadipyl-CoA thiolase (3OACOAL)
   3-Oxoadipyl-CoA + CoA → Acetyl-CoA + Succinyl-CoA  (cytosol)
   Genes: COBRAProtein281

698. succinyl-CoA synthetase subunit alpha or succinyl-CoA synthetase subunit beta (SUCOAS), EC 6.2.1.5
   ATP + CoA + Succinate ⇌ ADP + Phosphate + Succinyl-CoA  (cytosol)
   Genes: COBRAProtein448 or COBRAProtein322

699. succinate dehydrogenase iron-sulfur subunit or succinate dehydrogenase flavoprotein subunit or succinate dehydrogenase hydrophobic membrane anchor protein or succinate dehydrogenase cytochrome B subunit (SUCDi)
   Ubiquinone-8 + Succinate → Fumarate + Ubiquinol-8  (cytosol)
   Genes: COBRAProtein526 or COBRAProtein527 or COBRAProtein528 or COBRAProtein529

700. adenylosuccinate lyase (ADSL1r), EC 4.3.2.2
   N6-(1,2-Dicarboxyethyl)-AMP ⇌ AMP + Fumarate  (cytosol)
   Genes: COBRAProtein721

701. maleate isomerase (MALEI), EC 5.2.1.1
   maleate ⇌ Fumarate  (cytosol)
   Genes: COBRAProtein667

702. putative acyl-CoA transferase (PPCSCT), EC 2.8.3.1
   Propanoyl-CoA + Succinate → Propionate (n-C3:0) + Succinyl-CoA  (cytosol)
   Genes: COBRAProtein507

703. acetate kinase (PPAKr), EC 2.7.2.15
   ADP + Propanoyl phosphate ⇌ ATP + Propionate (n-C3:0)  (cytosol)
   Genes: COBRAProtein438

704. propionate transport via proton symport (reversible) (PPAt2pp)
   H+ [periplasm] + Propionate (n-C3:0) [periplasm] ⇌ H+ [cytosol] + Propionate (n-C3:0) [cytosol]

705. propionyl-CoA synthase (ACCOAL), EC 6.2.1.13
   ATP + CoA + Propionate (n-C3:0) → ADP + Phosphate + Propanoyl-CoA  (cytosol)
   Genes: COBRAProtein259

706. propionyl-CoA:phopsphate phosphotransferase (PTA2), EC 2.3.1.222, 2.3.1.8
   Phosphate + Propanoyl-CoA → CoA + Propanoyl phosphate  (cytosol)
   Genes: COBRAProtein179

707. not applicable (SUCCt3pp)
   H+ [periplasm] + Succinate [cytosol] → H+ [cytosol] + Succinate [periplasm]

708. succinate transport via diffusion (extracellular to periplasm) (SUCCtex)
   Succinate [extracellular space] ⇌ Succinate [periplasm]

709. succinate transport via proton symport (2 H) (periplasm) (SUCCt2_2pp)
   2 H+ [periplasm] + Succinate [periplasm] → 2 H+ [cytosol] + Succinate [cytosol]

710. anthranilate 1,2-dioxygenase (deaminating, decarboxylating) (ANTHDIODC)
   Anthranilate + 3 H+ + NADH + O2 → Catechol + CO2 + NAD+ + Ammonium  (cytosol)
   Genes: COBRAProtein733 and (COBRAProtein734 or COBRAProtein735 or COBRAProtein736) and COBRAProtein737

711. N-formylkynurenine hydrolase (NFKYRH)
   H2O + N-formylkynurenine → L-Alanine + H+ + N-formylanthranilate  (cytosol)
   Genes: COBRAProtein295

712. anthranilate formamidase (ANTHFOR)
   H2O + N-formylanthranilate → Anthranilate + Formate + H+  (cytosol)
   Genes: COBRAProtein679

713. putative efflux system inner membrane protein (INDOLEt2pp)
   H+ [cytosol] + Indole [cytosol] → H+ [periplasm] + Indole [periplasm]
   Genes: COBRAProtein8

714. Indole transport via diffusion (extracellular to periplasm) (INDOLEtex)
   Indole [extracellular space] ⇌ Indole [periplasm]

715. tryptophan synthase subunit beta or tryptophan synthase subunit alpha (TRPS1), EC 4.2.1.20
   C'-(3-Indolyl)-glycerol 3-phosphate + L-Serine → Glyceraldehyde 3-phosphate + H2O + L-Tryptophan  (cytosol)
   Genes: COBRAProtein56 and COBRAProtein57

716. p-protein [includes: chorismate mutase and prephenate dehydratase] (CHORM), EC 5.4.99.5
   chorismate → Prephenate  (cytosol)
   Genes: COBRAProtein189

717. prephenate dehydrogenase (PPND), EC 1.3.1.12
   NAD+ + Prephenate → 3-(4-Hydroxyphenyl)pyruvate + CO2 + NADH  (cytosol)
   Genes: COBRAProtein764

718. p-protein [includes: chorismate mutase and prephenate dehydratase] (PPNDH), EC 4.2.1.51, 4.2.1.91
   H+ + Prephenate → CO2 + H2O + Phenylpyruvate  (cytosol)
   Genes: COBRAProtein189

719. phenylpyruvate dioxygenase (PHPYRDIO)
   O2 + Phenylpyruvate → 2-hydroxy-phenylacetic acid + CO2  (cytosol)
   Genes: COBRAProtein372

720. phenylacetate 2-hydroxylase (PACH)
   H+ + NADH + O2 + Phenylacetic acid ⇌ 2-hydroxy-phenylacetic acid + H2O + NAD+  (cytosol)

721. 2-hydroxy-phenylacetate hydroxylase (HPACH)
   2-hydroxy-phenylacetic acid + H+ + NADH + O2 ⇌ 2,5-dihydroxyphenylacetic acid (homogentisate) + H2O + NAD+  (cytosol)

722. phenylpyruvate decarboxylase (PPYRDC), EC 4.1.1.-, 4.1.1.43
   H+ + Phenylpyruvate → CO2 + Phenylacetaldehyde  (cytosol)

723. not applicable (PACALDt2rpp)
   H+ [periplasm] + Phenylacetaldehyde [periplasm] ⇌ H+ [cytosol] + Phenylacetaldehyde [cytosol]

724. phenylacetaldehyde dehydrogenase (ALDD19xr), EC 1.2.1.39, 1.2.1.5
   H2O + NAD+ + Phenylacetaldehyde → 2 H+ + NADH + Phenylacetic acid  (cytosol)
   Genes: COBRAProtein283 or COBRAProtein3

725. phenylacetate-coenzyme A ligase (PACCOAL), EC 6.2.1.30
   ATP + CoA + Phenylacetic acid → AMP + Phenylacetyl-CoA + Diphosphate  (cytosol)
   Genes: COBRAProtein649

726. Erythrose 4-phosphate dehydrogenase (E4PD), EC 1.2.1.72
   D-Erythrose 4-phosphate + H2O + NAD+ ⇌ 4-Phospho-D-erythronate + 2 H+ + NADH  (cytosol)

727. Erythronate 4-phosphate (4per) dehydrogenase (PERD), EC 1.1.1.290
   4-Phospho-D-erythronate + NAD+ ⇌ H+ + NADH + 2-Oxo-3-hydroxy-4-phosphobutanoate  (cytosol)

728. phosphoenolpyruvate-protein phosphotransferase (ACMUMptspp)
   N-Acetylmuramate [periplasm] + Phosphoenolpyruvate [cytosol] → N-acetylmuramate 6-phosphate [cytosol] + Pyruvate [cytosol]
   Genes: COBRAProtein286

729. not applicable (ACM6PH), EC 4.2.1.126
   N-acetylmuramate 6-phosphate + H2O → N-Acetyl-D-glucosamine 6-phosphate + D-Lactate  (cytosol)

730. D-lactate dehydrogenase (LDH_D2)
   D-Lactate + Ubiquinone-8 → Pyruvate + Ubiquinol-8  (cytosol)
   Genes: COBRAProtein647

731. D-lactate transport via proton symport (periplasm) (D_LACt2pp)
   H+ [periplasm] + D-Lactate [periplasm] ⇌ H+ [cytosol] + D-Lactate [cytosol]

732. phosphoenolpyruvate-protein phosphotransferase (GLCptspp)
   D-Glucose [periplasm] + Phosphoenolpyruvate [cytosol] → D-Glucose 6-phosphate [cytosol] + Pyruvate [cytosol]
   Genes: COBRAProtein286

733. phosphoglucomutase (PGMT), EC 5.4.2.2, 5.4.2.5, 5.4.2.8
   D-Glucose 1-phosphate ⇌ D-Glucose 6-phosphate  (cytosol)
   Genes: COBRAProtein698 or COBRAProtein699 or COBRAProtein166

734. 2-dehydro-3-deoxyphosphooctonate aldolase (KDOPS), EC 2.5.1.55
   D-Arabinose 5-phosphate + H2O + Phosphoenolpyruvate → 3-Deoxy-D-manno-octulosonate 8-phosphate + Phosphate  (cytosol)
   Genes: COBRAProtein744

735. hydrolase (KDOPP), EC 3.1.3.45
   H2O + 3-Deoxy-D-manno-octulosonate 8-phosphate → 3-Deoxy-D-manno-2-octulosonate + Phosphate  (cytosol)
   Genes: COBRAProtein301

736. 3-deoxy-manno-octulosonate cytidylyltransferase (KDOCT2), EC 2.7.7.38
   CTP + 3-Deoxy-D-manno-2-octulosonate → CMP-3-deoxy-D-manno-octulosonate + Diphosphate  (cytosol)
   Genes: COBRAProtein51

737. _3-deoxy-D-manno-octulosonic acid transferase Bordetella pertussis specific (MOAT_BP)
   CMP-3-deoxy-D-manno-octulosonate + Lipid A Disaccharide Bisphosphate (B. pertussis specific) → CMP + H+ + KDO-lipid IV(A) (B. pertussis specific)  (cytosol)
   Genes: COBRAProtein540

738. Endotoxin Synthesis (myristoyl transferase) Bordetella pertussis specific (EDTXS1_BP)
   KDO-lipid IV(A) (B. pertussis specific) + Myristoyl-ACP (n-C14:0ACP) → acyl carrier protein + KDO-lipid IV(A) with secondary C14 acyl chain at position 2' of lipid A (B. pertussis specific)  (cytosol)
   Genes: COBRAProtein360

739. phosphoenolpyruvate-protein phosphotransferase (DHAPT), EC 2.7.1.121
   Dihydroxyacetone + Phosphoenolpyruvate → Dihydroxyacetone phosphate + Pyruvate  (cytosol)
   Genes: COBRAProtein286

740. phosphopyruvate hydratase (ENO), EC 4.2.1.11
   D-Glycerate 2-phosphate ⇌ H2O + Phosphoenolpyruvate  (cytosol)
   Genes: COBRAProtein741

741. pyruvate kinase (PYK), EC 2.7.1.40
   ADP + H+ + Phosphoenolpyruvate → ATP + Pyruvate  (cytosol)
   Genes: COBRAProtein539

742. phosphoenolpyruvate carboxylase (PPC), EC 4.1.1.31
   CO2 + H2O + Phosphoenolpyruvate → H+ + Oxaloacetate + Phosphate  (cytosol)
   Genes: COBRAProtein638

743. phosphoenolpyruvate-protein phosphotransferase (GAMptspp)
   D-Glucosamine [periplasm] + Phosphoenolpyruvate [cytosol] → D-Glucosamine 6-phosphate [cytosol] + Pyruvate [cytosol]
   Genes: COBRAProtein286

744. L-malate reversible transport via proton symport (MALtpp)
   H+ [periplasm] + L-Malate [periplasm] ⇌ H+ [cytosol] + L-Malate [cytosol]

745. not applicable (SO2tpp)
   sulfur dioxide [periplasm] ⇌ sulfur dioxide [cytosol]

746. sulfur dioxide hydration (spontaneous) (SO2H)
   H2O + sulfur dioxide → 2 H+ + Sulfite  (cytosol)

747. sulfite export to periplasm by proton symport (irreversible) (SO3t2pp)
   H+ [cytosol] + Sulfite [cytosol] → H+ [periplasm] + Sulfite [periplasm]

748. sulfite oxidase (SO3OX)
   H2O + O2 + Sulfite → Hydrogen peroxide + Sulfate  (periplasm)
   Genes: COBRAProtein680 and COBRAProtein681

749. sulfate-binding protein precursor or sulfate transport ATP-binding protein or molybdenum transport ATP-binding protein or molybdenum transport system permease protein or molybdate-binding periplasmic protein precursor (SULabcpp), EC 3.6.3.25
   ATP [cytosol] + H2O [cytosol] + Sulfate [periplasm] → ADP [cytosol] + H+ [cytosol] + Phosphate [cytosol] + Sulfate [cytosol]
   Genes: COBRAProtein487 and COBRAProtein325 and COBRAProtein329 and COBRAProtein488

750. sulfate adenylyltransferase subunit 2 (SADT2), EC 2.7.7.4
   ATP + GTP + H2O + Sulfate → Adenosine 5'-phosphosulfate + GDP + Phosphate + Diphosphate  (cytosol)
   Genes: COBRAProtein603

751. adenylylsulfate kinase (ADSK), EC 2.7.1.25
   Adenosine 5'-phosphosulfate + ATP → ADP + H+ + 3'-Phosphoadenylyl sulfate  (cytosol)
   Genes: COBRAProtein471 Closed in the default model.

752. phosphoadenosine phosphosulfate reductase (thioredoxin) (PAPSR), EC 1.8.4.8
   3'-Phosphoadenylyl sulfate + Reduced thioredoxin → 2 H+ + Adenosine 3',5'-bisphosphate + Sulfite + Oxidized thioredoxin  (cytosol)
   Genes: COBRAProtein430 and (COBRAProtein176 or COBRAProtein599 or COBRAProtein600 or COBRAProtein601 or COBRAProtein602) Closed in the default model.

753. non-enzymatic (TSULL)
   Thiosulfate ⇌ Sulfur + Sulfite  (cytosol)

754. sulfite reductase (nadph) (SULR), EC 1.8.1.2
   5 H+ + 3 NADPH + Sulfite → 3 H2O + Hydrogen sulfide + 3 NADP+  (cytosol)
   Genes: COBRAProtein174

755. cyanide sulfotransferase (CYANST), EC 2.8.1.1
   Hydrogen cyanide + Thiosulfate ⇌ H+ + Sulfite + Thiocyanate  (cytosol)
   Genes: COBRAProtein148

756. thioredoxin 1 or thioredoxin reductase (TRDR), EC 1.6.4.5, 1.8.1.9
   H+ + NADPH + Oxidized thioredoxin → NADP+ + Reduced thioredoxin  (cytosol)
   Genes: COBRAProtein176 or COBRAProtein254

757. thioredoxin 1 (THIORDXi), EC 1.11.1.15, 1.11.1.16
   Hydrogen peroxide + Reduced thioredoxin → 2 H2O + Oxidized thioredoxin  (cytosol)
   Genes: COBRAProtein176

758. thioredoxin 1 or ribonucleotide-diphosphate reductase subunit alpha or ribonucleotide-diphosphate reductase subunit beta (RNDR4), EC 1.17.4.1
   Reduced thioredoxin + UDP → dUDP + H2O + Oxidized thioredoxin  (cytosol)
   Genes: COBRAProtein176 or COBRAProtein277 or COBRAProtein278

759. thioredoxin 1 or ribonucleotide-diphosphate reductase subunit alpha or ribonucleotide-diphosphate reductase subunit beta (RNDR3), EC 1.17.4.1
   CDP + Reduced thioredoxin → dCDP + H2O + Oxidized thioredoxin  (cytosol)
   Genes: COBRAProtein176 or COBRAProtein277 or COBRAProtein278

760. thioredoxin 1 or ribonucleotide-diphosphate reductase subunit alpha or ribonucleotide-diphosphate reductase subunit beta (RNDR1), EC 1.17.4.1
   ADP + Reduced thioredoxin → dADP + H2O + Oxidized thioredoxin  (cytosol)
   Genes: COBRAProtein176 or COBRAProtein277 or COBRAProtein278

761. thioredoxin 1 or ribonucleotide-diphosphate reductase subunit alpha or ribonucleotide-diphosphate reductase subunit beta (RNDR2), EC 1.17.4.1
   GDP + Reduced thioredoxin → dGDP + H2O + Oxidized thioredoxin  (cytosol)
   Genes: COBRAProtein176 or COBRAProtein277 or COBRAProtein278

762. guanylate kinase (DGK1), EC 2.7.4.12, 2.7.4.13, 2.7.4.8
   ATP + dGMP ⇌ ADP + dGDP  (cytosol)
   Genes: COBRAProtein541

763. thioredoxin 1 or thiol:disulfide interchange protein (DSBDR)
   fused thiol:disulfide interchange protein (oxidized) + Reduced thioredoxin → fused thiol:disulfide interchange protein (reduced) + Oxidized thioredoxin  (cytosol)
   Genes: COBRAProtein176 or COBRAProtein324

764. thiol:disulfide interchange protein (TDSR2)
   fused thiol:disulfide interchange protein (reduced) [cytosol] + periplasmic disulfide isomerase/thiol-disulphide oxidase (oxidized) [periplasm] → fused thiol:disulfide interchange protein (oxidized) [cytosol] + periplasmic disulfide isomerase/thiol-disulphide oxidase (reduced) [periplasm]
   Genes: COBRAProtein324

765. putative thiol:disulphide interchange protein (periplasmic) or thiol:disulfide interchange protein (TDSR1)
   protein disulfide isomerase II (oxidized) [periplasm] + fused thiol:disulfide interchange protein (reduced) [cytosol] → protein disulfide isomerase II (reduced) [periplasm] + fused thiol:disulfide interchange protein (oxidized) [cytosol]
   Genes: COBRAProtein324 or COBRAProtein433

766. thioredoxin 1 or methionine sulfoxide reductase A (METSOXR1), EC 1.8.4.13, 1.8.4.14
   L-Methionine Sulfoxide + Reduced thioredoxin → H2O + L-Methionine + Oxidized thioredoxin  (cytosol)
   Genes: COBRAProtein176 or COBRAProtein177

767. thioredoxin 1 or methionine sulfoxide reductase B (METSOXR2), EC 1.8.4.14
   L-methionine-R-sulfoxide + Reduced thioredoxin → H2O + L-Methionine + Oxidized thioredoxin  (cytosol)
   Genes: COBRAProtein176 or COBRAProtein760

768. sulfate/sodium symporter (SULt4pp)
   Sodium [periplasm] + Sulfate [periplasm] ⇌ Sodium [cytosol] + Sulfate [cytosol]
   Genes: COBRAProtein569

769. sulfate transport via diffusion (extracellular to periplasm) (SO4tex)
   Sulfate [extracellular space] ⇌ Sulfate [periplasm]

770. sulfate/proton symporter (SO4t2pp)
   H+ [periplasm] + Sulfate [periplasm] → H+ [cytosol] + Sulfate [cytosol]
   Genes: COBRAProtein479 or COBRAProtein480

771. cyanide sulfotransferase (periplasmic) (CYANSTpp), EC 2.8.1.1
   Hydrogen cyanide + Thiosulfate ⇌ H+ + Sulfite + Thiocyanate  (periplasm)
   Genes: COBRAProtein148

772. sulfite transport via diffusion (extracellular to periplasm) (SO3tex)
   Sulfite [extracellular space] ⇌ Sulfite [periplasm]

773. Thiocyanate transport via diffusion (extracellular to periplasm) (TCYNTtex)
   Thiocyanate [extracellular space] ⇌ Thiocyanate [periplasm]

774. cysteine/proton antiporter (CYSt3pp)
   L-Cysteine [cytosol] + H+ [periplasm] → L-Cysteine [periplasm] + H+ [cytosol]
   Genes: COBRAProtein202 or (COBRAProtein203 and COBRAProtein204 and COBRAProtein205 and COBRAProtein206) or (COBRAProtein207 and COBRAProtein208 and COBRAProtein209 and COBRAProtein210) or (COBRAProtein211 and COBRAProtein212 and COBRAProtein213) or (COBRAProtein214 and COBRAProtein215 and COBRAProtein8) or (COBRAProtein216 and COBRAProtein217)

775. L-cysteine transport via diffusion (extracellular to periplasm) (CYStex)
   L-Cysteine [extracellular space] ⇌ L-Cysteine [periplasm]

776. not applicable (CYSabcpp), EC 3.6.3.21
   ATP [cytosol] + L-Cysteine [periplasm] + H2O [cytosol] → ADP [cytosol] + L-Cysteine [cytosol] + H+ [cytosol] + Phosphate [cytosol]
   Genes: (COBRAProtein118 and COBRAProtein119 and COBRAProtein120) or (COBRAProtein111 and COBRAProtein112 and COBRAProtein113 and COBRAProtein114)

777. ABC transporter ATP-binding protein (CYSabc2pp), EC 3.6.3.21
   ATP [cytosol] + L-Cysteine [cytosol] + H2O [cytosol] → ADP [cytosol] + L-Cysteine [periplasm] + H+ [cytosol] + Phosphate [cytosol]
   Genes: COBRAProtein565 and COBRAProtein566

778. cadaverine aminotransferase (CADAT)
   1,5-Diaminopentane + 2-Oxoglutarate → 1-Piperideine + L-Glutamate + H2O  (cytosol)